Glycolysis / Gluconeogenesis - Corynebacterium diphtheriae C7 (beta)
KEGG pathway cds00010
Organism: Corynebacterium diphtheriae C7 (beta) (Prokaryotes > Bacteria > Actinomycetota > Corynebacterium)
Derived from the reference map by orthology, which does not show that the pathway is active here.
Class: Metabolism > Carbohydrate metabolism

## Glycolysis (Embden-Meyerhof pathway), glucose => pyruvate (module M00001, complete in this genome)
1) alpha-D-Glucose => alpha-D-Glucose 6-phosphate. ATP + alpha-D-Glucose <=> ADP + alpha-D-Glucose 6-phosphate (R01786, EC 2.7.1.2). Catalysed by glucokinase: CDC7B_0474, glk (CDC7B_1617). Alternatively: Polyphosphate + alpha-D-Glucose <=> Polyphosphate + alpha-D-Glucose 6-phosphate (R02189, EC 2.7.1.63). Catalysed by polyphosphate glucokinase: ppgK (CDC7B_1408).
2) alpha-D-Glucose 6-phosphate <=> D-Fructose 6-phosphate (R13199, EC 5.3.1.9). Catalysed by glucose-6-phosphate isomerase: pgi (CDC7B_0753).
3) D-Fructose 6-phosphate => D-Fructose 1,6-bisphosphate. ATP + D-Fructose 6-phosphate <=> ADP + D-Fructose 1,6-bisphosphate (R00756, EC 2.7.1.11). Catalysed by ATP-dependent phosphofructokinase / diphosphate-dependent phosphofructokinase: pfkA (CDC7B_1008).
4) D-Fructose 1,6-bisphosphate <=> Glycerone phosphate + D-Glyceraldehyde 3-phosphate (R01068, EC 4.1.2.13). Catalysed by fructose-bisphosphate aldolase, class II: fda (CDC7B_2068).
5) Glycerone phosphate <=> D-Glyceraldehyde 3-phosphate. D-Glyceraldehyde 3-phosphate <=> Glycerone phosphate (R01015, EC 5.3.1.1). Catalysed by triosephosphate isomerase (TIM): tpi (CDC7B_1302).
6) D-Glyceraldehyde 3-phosphate <=> 3-Phospho-D-glyceroyl phosphate. D-Glyceraldehyde 3-phosphate + Orthophosphate + NAD+ <=> 3-Phospho-D-glyceroyl phosphate + NADH + H+ (R01061, EC 1.2.1.12). Catalysed by glyceraldehyde 3-phosphate dehydrogenase (phosphorylating): gapB (CDC7B_0808), gapA (CDC7B_1304).
7) 3-Phospho-D-glyceroyl phosphate <=> 3-Phospho-D-glycerate. ATP + 3-Phospho-D-glycerate <=> ADP + 3-Phospho-D-glyceroyl phosphate (R01512, EC 2.7.2.3). Catalysed by phosphoglycerate kinase: pgk (CDC7B_1303).
8) 3-Phospho-D-glycerate <=> 2-Phospho-D-glycerate. 2-Phospho-D-glycerate <=> 3-Phospho-D-glycerate (R01518, EC 5.4.2.11). Catalysed by 2,3-bisphosphoglycerate-dependent phosphoglycerate mutase: gpmA (CDC7B_0333).
9) 2-Phospho-D-glycerate <=> Phosphoenolpyruvate. 2-Phospho-D-glycerate <=> Phosphoenolpyruvate + H2O (R00658, EC 4.2.1.11). Catalysed by enolase 1/2/3: eno (CDC7B_0831).
10) Phosphoenolpyruvate => Pyruvate. ATP + Pyruvate <=> ADP + Phosphoenolpyruvate (R00200, EC 2.7.1.40). Catalysed by pyruvate kinase: pyk (CDC7B_1551).

## Gluconeogenesis, oxaloacetate => fructose-6P (module M00003, complete in this genome)
1) Oxaloacetate => Phosphoenolpyruvate. GTP + Oxaloacetate <=> GDP + Phosphoenolpyruvate + CO2 (R00431, EC 4.1.1.32). Catalysed by phosphoenolpyruvate carboxykinase (GTP): pck (CDC7B_2157). Alternatively: ITP + Oxaloacetate <=> IDP + Phosphoenolpyruvate + CO2 (R00726, EC 4.1.1.32). Catalysed by phosphoenolpyruvate carboxykinase (GTP): pck.
2) Phosphoenolpyruvate <=> 2-Phospho-D-glycerate. Reaction R00658 (eno), as in step 9 of module M00001.
3) 2-Phospho-D-glycerate <=> 3-Phospho-D-glycerate. Reaction R01518 (gpmA), as in step 8 of module M00001.
4) 3-Phospho-D-glycerate <=> 3-Phospho-D-glyceroyl phosphate. Reaction R01512 (pgk), as in step 7 of module M00001.
5) 3-Phospho-D-glyceroyl phosphate <=> D-Glyceraldehyde 3-phosphate. Reaction R01061 (gapB, gapA), as in step 6 of module M00001.
6) D-Glyceraldehyde 3-phosphate <=> Glycerone phosphate. Reaction R01015 (tpi), as in step 5 of module M00001.
7) Glycerone phosphate + D-Glyceraldehyde 3-phosphate <=> D-Fructose 1,6-bisphosphate. Reaction R01068 (fda), as in step 4 of module M00001.
8) D-Fructose 1,6-bisphosphate => D-Fructose 6-phosphate. D-Fructose 1,6-bisphosphate + H2O <=> D-Fructose 6-phosphate + Orthophosphate (R00762, EC 3.1.3.11). Catalysed by fructose-1,6-bisphosphatase II: fbp (CDC7B_0854).

## Pyruvate oxidation, pyruvate => acetyl-CoA (module M00307, complete in this genome)
1) Pyruvate + Thiamin diphosphate => 2-(alpha-Hydroxyethyl)thiamine diphosphate. Pyruvate + Thiamin diphosphate <=> 2-(alpha-Hydroxyethyl)thiamine diphosphate + CO2 (R00014, EC 1.2.4.1). Catalysed by pyruvate dehydrogenase E1 component: aceE (CDC7B_1671).
2) 2-(alpha-Hydroxyethyl)thiamine diphosphate + Enzyme N6-(lipoyl)lysine <=> [Dihydrolipoyllysine-residue acetyltransferase] S-acetyldihydrolipoyllysine + Thiamin diphosphate (R03270, EC 1.2.4.1). Catalysed by pyruvate dehydrogenase E1 component: aceE.
3) [Dihydrolipoyllysine-residue acetyltransferase] S-acetyldihydrolipoyllysine <=> Acetyl-CoA + Enzyme N6-(dihydrolipoyl)lysine. Acetyl-CoA + Enzyme N6-(dihydrolipoyl)lysine <=> CoA + [Dihydrolipoyllysine-residue acetyltransferase] S-acetyldihydrolipoyllysine (R02569, EC 2.3.1.12). Catalysed by pyruvate dehydrogenase E2 component (dihydrolipoyllysine-residue acetyltransferase): sucB (CDC7B_1636).
- Alternative to steps 1-3: Pyruvate => Acetyl-CoA. Pyruvate + CoA + NAD+ <=> Acetyl-CoA + CO2 + NADH + H+ (R00209, EC 1.2.1.104). Catalysed by pyruvate dehydrogenase E1 component: aceE; dihydrolipoyl dehydrogenase: lpd (CDC7B_0313); pyruvate dehydrogenase E2 component (dihydrolipoyllysine-residue acetyltransferase): sucB.
4) Enzyme N6-(dihydrolipoyl)lysine <=> Enzyme N6-(lipoyl)lysine. Enzyme N6-(dihydrolipoyl)lysine + NAD+ <=> Enzyme N6-(lipoyl)lysine + NADH + H+ (R07618, EC 1.8.1.4). Catalysed by dihydrolipoyl dehydrogenase: lpd.

## Further reactions
- alpha-D-Glucose <=> beta-D-Glucose (R01602, EC 5.1.3.3). Catalysed by aldose 1-epimerase: CDC7B_0924.
- beta-D-Glucose => beta-D-Glucose 6-phosphate. ATP + beta-D-Glucose <=> ADP + beta-D-Glucose 6-phosphate (R01600, EC 2.7.1.2). Catalysed by glucokinase: CDC7B_0474, glk.
- beta-D-Glucose => beta-D-Glucose 6-phosphate. Polyphosphate + beta-D-Glucose <=> Polyphosphate + beta-D-Glucose 6-phosphate (R02187, EC 2.7.1.63). Catalysed by polyphosphate glucokinase: ppgK.
- alpha-D-Glucose 6-phosphate <=> beta-D-Glucose 6-phosphate (R02739, EC 5.1.3.15, 5.3.1.9). Catalysed by glucose-6-phosphate 1-epimerase: CDC7B_2317; glucose-6-phosphate isomerase: pgi.
- alpha-D-Glucose 6-phosphate <=> beta-D-Fructose 6-phosphate (R02740, EC 5.3.1.9). Catalysed by glucose-6-phosphate isomerase: pgi.
- D-Fructose 6-phosphate <=> D-Fructose 1,6-bisphosphate. Diphosphate + D-Fructose 6-phosphate <=> Orthophosphate + D-Fructose 1,6-bisphosphate (R00764, EC 2.7.1.90). Catalysed by ATP-dependent phosphofructokinase / diphosphate-dependent phosphofructokinase: pfkA.
- Acetaldehyde <=> Acetate. Acetaldehyde + NADP+ + H2O <=> Acetate + NADPH + H+ (R00711, EC 1.2.1.-). Catalysed by aldehyde dehydrogenase: aldA (CDC7B_2087).
- (S)-Lactate <=> Pyruvate. (S)-Lactate + NAD+ <=> Pyruvate + NADH + H+ (R00703, EC 1.1.1.27). Catalysed by L-lactate dehydrogenase: ldh1 (CDC7B_0371), ldh2 (CDC7B_2229).
- Ethanol <=> Acetaldehyde. Ethanol + NAD+ <=> Acetaldehyde + NADH + H+ (R00754, EC 1.1.1.1). Catalysed by alcohol dehydrogenase, propanol-preferring: adhA (CDC7B_2086).
- D-Glucose 1-phosphate <=> alpha-D-Glucose 6-phosphate (R00959, EC 5.4.2.2). Catalysed by phosphoglucomutase: pgm (CDC7B_1842).

## Modules complete in this genome
- Glycolysis, core module involving three-carbon compounds (M00002)
- Gluconeogenesis, oxaloacetate => fructose-6P (M00003)
- Glycolysis (Embden-Meyerhof pathway), glucose => pyruvate (M00001)
- Pyruvate oxidation, pyruvate => acetyl-CoA (M00307)
